One subsystem of AGORA2 Blautia nov ERR2230072, a genome-scale metabolic model of Blautia nov ERR2230072, version 2.01: 8 reactions and 7 genes.

reaction | equation | compartment | EC | gene rule | PMID
anthranilate synthase | chorismate + L-glutamine -> anthranilate + L-glutamate + proton + Pyruvate | cytosol | 4.1.3.27 | ERR2230072.contigs.RAST.CDS.1757 and ERR2230072.contigs.RAST.CDS.1758 | -
anthranilate phosphoribosyltransferase | anthranilate + 5-Phospho-alpha-D-ribose 1-diphosphate -> Diphosphate + N-(5-Phospho-D-ribosyl)anthranilate | cytosol | 2.4.2.18 | ERR2230072.contigs.RAST.CDS.1759 | -
phosphoribosylanthranilate isomerase | N-(5-Phospho-D-ribosyl)anthranilate <-> 1-(2-Carboxyphenylamino)-1-deoxy-D-ribulose 5-phosphate | cytosol | 5.3.1.24 | ERR2230072.contigs.RAST.CDS.1761 | -
indole-3-glycerol-phosphate synthase | 1-(2-Carboxyphenylamino)-1-deoxy-D-ribulose 5-phosphate + proton -> C-(3-Indolyl)-glycerol 3-phosphate + Carbon dioxide + Water | cytosol | 4.1.1.48 | ERR2230072.contigs.RAST.CDS.1760 | -
tryptophan synthase (indoleglycerol phosphate) | C-(3-Indolyl)-glycerol 3-phosphate + L-serine -> Glyceraldehyde 3-phosphate + Water + L-tryptophan | cytosol | 4.2.1.20 | ERR2230072.contigs.RAST.CDS.1762 and ERR2230072.contigs.RAST.CDS.1763 | -
(1S,2R)-1-C-(indol-3-yl)glycerol 3-phosphate | C-(3-Indolyl)-glycerol 3-phosphate <-> Glyceraldehyde 3-phosphate + Indole | cytosol | 4.2.1.20 | ERR2230072.contigs.RAST.CDS.1763 and ERR2230072.contigs.RAST.CDS.1762 | -
tryptophan synthase (indole) | Indole + L-serine -> Water + L-tryptophan | cytosol | 4.2.1.122, 4.2.1.20 | ERR2230072.contigs.RAST.CDS.1762 and ERR2230072.contigs.RAST.CDS.1763 | -
anthranilate synthase 2 | chorismate + Ammonium -> anthranilate + Water + proton + Pyruvate | cytosol | 4.1.3.27 | ERR2230072.contigs.RAST.CDS.1758 and ERR2230072.contigs.RAST.CDS.1757 | -

Genes: ERR2230072.contigs.RAST.CDS.1759, ERR2230072.contigs.RAST.CDS.1757, ERR2230072.contigs.RAST.CDS.1758, ERR2230072.contigs.RAST.CDS.1760, ERR2230072.contigs.RAST.CDS.1761, ERR2230072.contigs.RAST.CDS.1762, ERR2230072.contigs.RAST.CDS.1763

Subsystem: Tryptophan metabolism